Chlorocyclohexane and chlorobenzene degradation in Planococcus glaciei
Subsystem of 459472.19 (emmamglass/ProbioticsAndWomensHealth), a genome-scale metabolic model of Planococcus glaciei. It holds 12 reactions and 13 genes.
The model file names no subsystems; reactions are grouped by the subsystem or pathway that their identifiers have in BiGG, VMH, KEGG or MetaCyc, so a group may be only a fragment of its pathway.
Gene identifiers with a prefix, such as pgq:FK545_05345, appear to be sequence matches in KEGG and can belong to other species.

reaction | equation | compartment | EC | gene rule | PMID
rxn03599_c: Chloroacetic acid halidohydrolase | Chloroacetic acid + H2O <-> Glycolate + H+ + Cl- | cytosol | 3.8.1.2, 3.8.1.3 | pgq:FK545_05345 or pgq:FK545_18730 | -
rxn03691_c: rxn03691 | H+ + 3-Chloro-cis,cis-muconate <-> Protoanemonin + CO2 + Cl- | cytosol | 5.5.1.1 | pmar:B0X71_17040 or gms:SOIL9_38760 | -
rxn17743_c: 26DICHDIOX-RXN | 2,6-Dichlorohydroquinone + H2O + O2 <-> 2-Chloromaleylacetate + 2 H+ + Cl- | cytosol | 1.13.11.- | pig:EGT29_02090 or sch:Sphch_4024 or bcen:DM39_4113 | -
rxn03800_c: Protoanemonin lactonohydrolase | Protoanemonin + H2O <-> cis-Acetylacrylate + H+ | cytosol | 3.1.1.45 | dpg:DESPIGER_0862 or llu:AKJ09_01258 or let:O77CONTIG1_01512 | -
rxn02969_c: rxn02969 | 4-Chlorocatechol + O2 -> 3-Chloro-cis,cis-muconate + 2 H+ | cytosol | 1.13.11.1 | pgq:FK545_06310 | -
rxn15996_c: tetrachlorocatechol:oxygen 1,2-oxidoreductase | Tetrachloro-1,2-benzenediol + O2 -> Tetrachloro-cis,cis-muconate + H+ | cytosol | 1.13.11.1 | pgq:FK545_06310 | -
rxn38509_c: 4-carboxymethylenebut-2-en-4-olide lactonohydrolase | trans-4-Carboxymethylenebut-2-en-4-olide + H2O <-> Maleylacetate + H+ | cytosol | 3.1.1.45 | dpg:DESPIGER_0862 or llu:AKJ09_01258 or let:O77CONTIG1_01512 | -
rxn38059_c: 4-Carboxymethylenebut-2-en-4-olide lactonohydrolase | 4-Carboxymethylenebut-2-en-4-olide + H2O <-> H+ + Maleylacetate | cytosol | 3.1.1.45 | dpg:DESPIGER_0862 or llu:AKJ09_01258 or let:O77CONTIG1_01512 | -
rxn04650_c: 4-carboxymethylenebut-2-en-4-olide lactonohydrolase | 2,5-Dichloro-carboxymethylenebut-2-en-4-olide + H2O -> 2,5-Dichloro-4-oxohex-2-enedioate + H+ | cytosol | 3.1.1.45 | dpg:DESPIGER_0862 or llu:AKJ09_01258 or let:O77CONTIG1_01512 | -
rxn15998_c: 2,3,5-trichlorodienelactone lactonohydrolase | 2,3,5-Trichlorodienelactone + H2O -> 2,3,5-Trichloromaleylacetate + H+ | cytosol | 3.1.1.45 | dpg:DESPIGER_0862 or llu:AKJ09_01258 or let:O77CONTIG1_01512 | -
rxn03706_c: rxn03706 | O2 + 4-Chlorocatechol -> 5-Chloro-2-hydroxymuconic semialdehyde + H+ | cytosol | 1.13.11.2 | play:DNR44_001455 | -
rxn03560_c: rxn03560 | O2 + Quinol -> 4-Hydroxymuconic semialdehyde + H+ | cytosol | 1.13.11.-, 1.13.11.66 | sphm:G432_21695 | -